One subsystem of filtered-Reactions.tbl (DriesClose/Validation-PaRMMoSaHN), a genome-scale metabolic model of an organism or community that the file does not name: 5 reactions and 10 genes.

1. Acetyl-CoA:acetyl-CoA C-acetyltransferase, EC 2.3.1.16, 2.3.1.9
   2 Acetyl-CoA <=> CoA + Acetoacetyl-CoA  (cytosol)
   Genes: OCPOBL_18985

2. butanoyl-CoA:acetyl-CoA C-butanoyltransferase, EC 2.3.1.9, 2.3.1.16
   Acetyl-CoA + Butyryl-CoA <=> CoA + 3-Oxohexanoyl-CoA  (cytosol)
   Genes: OCPOBL_18985

3. pyruvate ferredoxin oxidoreductase, EC 1.2.7.1, 1.2.7.2
   CO2 + H+ + Acetyl-CoA + 2 Reducedferredoxin <=> Pyruvate + CoA + 2 Oxidizedferredoxin  (cytosol)
   Genes: OCPOBL_25175

4. PDH2, EC 1.2.7.1, 1.2.7.2
   Pyruvate + 2 H+ + CoA + FMN => CO2 + Acetyl-CoA + FMNH2  (cytosol)
   Genes: OCPOBL_25175

5. 2-oxobutanoate:ferredoxin 2-oxidoreductase (CoA-propionylating), EC 1.2.7.1, 1.2.7.2
   CoA + 2-Oxobutyrate + 2 Oxidizedferredoxin => CO2 + H+ + Propionyl-CoA + 2 Reducedferredoxin  (cytosol)
   Genes: (OCPOBL_00450 or OCPOBL_19105 or OCPOBL_28265) and (OCPOBL_00455 or OCPOBL_19100 or OCPOBL_28270) and (OCPOBL_03960 or OCPOBL_26950) and OCPOBL_25175

Subsystem: isopropanol biosynthesis (engineered)